Purine metabolism in Bifidobacterium longum subsp. longum JCM 1217
Subsystem of 565042.3 (emmamglass/ProbioticsAndWomensHealth), a genome-scale metabolic model of Bifidobacterium longum subsp. longum JCM 1217. It holds 65 reactions and 75 genes.
The model file names no subsystems; reactions are grouped by the subsystem or pathway that their identifiers have in BiGG, VMH, KEGG or MetaCyc, so a group may be only a fragment of its pathway.
The model names genes by KEGG entries, such as pig:EGT29_11625. These are probably homologs, not this organism's own genes.

- H2O + ATP -> Phosphate + ADP + H+ in the cytosol. 3.6.4.9-RXN (EC 3.6.1.15, 3.6.1.3, 3.6.1.5), encoded by pig:EGT29_11625 or blm:BLLJ_0224 or cuj:CUL131002_1786 or cmq:B840_02390 or aaxa:NCTC10138_00241.
- H2O + AMP <-> alpha-D-Ribose 5-phosphate + Adenine in the cytosol. Amp Phosphoribohydrolase (EC 3.2.2.4), encoded by xpo:XPG1_2741.
- Adenosine + H2O <-> Adenine + beta-D-Ribofuranose in the cytosol. N-Ribosyladenine Ribohydrolase (EC 3.2.2.1, 3.2.2.7), encoded by bado:BBMN23_1320 or ppe:PEPE_0161 or blm:BLLJ_0304.
- PRPP + Adenine -> PPi + AMP + H+ in the cytosol. ADENPRIBOSYLTRAN-RXN (EC 2.4.2.7, 2.4.2.8), encoded by bll:BLJ_1632 or now:GBF35_33670 or blj:BLD_0455 or syf:Synpcc7942_2454.
- Inosine + H2O <-> HYXN + beta-D-Ribofuranose in the cytosol. Inosinase (EC 3.2.2.1, 3.2.2.2), encoded by bado:BBMN23_1320 or ppe:PEPE_0161 or blm:BLLJ_0304.
- PRPP + HYXN -> IMP + PPi + H+ in the cytosol. Hypoxanthine Phosphoribosyltransferase (EC 2.4.2.8), encoded by bll:BLJ_1632.
- H2O + NAD + IMP <-> NADH + H+ + XMP in the cytosol. IMP dehydrogenase (EC 1.1.1.205), encoded by tpie:A7C91_05305 or blo:BL1500 or blo:BL1722.
- ATP + NH3 + XMP -> PPi + AMP + 3 H+ + GMP in the cytosol. Gmp Synthetase (EC 6.3.4.1, 6.3.5.2), encoded by blon:BLIJ_0401 or blj:BLD_0702.
- ATP + H+ + GMP <-> ADP + GDP in the cytosol. Guanylate Kinase (EC 2.7.4.8), encoded by blo:BL0070.
- H2O + GMP <-> Phosphate + Guanosine in the cytosol. 5'-AMP nucleotidase (EC 3.1.3.5), encoded by bih:BIP78_1623 or blm:BLLJ_1425 or caqu:CAQU_08040 or bln:Blon_2163.
- Guanosine + H2O <-> Guanine + beta-D-Ribofuranose in the cytosol. Guanosine ribohydrolase (EC 3.2.2.1), encoded by bado:BBMN23_1320 or ppe:PEPE_0161 or blm:BLLJ_0304.
- PRPP + Guanine -> GMP + PPi + H+ in the cytosol. Diphosphate 5-Phospho-Alpha-D-Ribosyltransferase (EC 2.4.2.22, 2.4.2.7, 2.4.2.8), encoded by bll:BLJ_1632 or now:GBF35_33670 or blj:BLD_0455 or syf:Synpcc7942_2454 or blo:BL0891.
- H2O + ATP + L-Glutamine + XMP -> PPi + AMP + L-Glutamate + 3 H+ + GMP in the cytosol. GMP synthase (EC 6.3.5.2), encoded by blon:BLIJ_0401 or blj:BLD_0702.
- H2O + XMP -> Phosphate + Xanthosine in the cytosol. Xanthosine 5'-Phosphate Phosphohydrolase (EC 3.1.3.5), encoded by bih:BIP78_1623 or blm:BLLJ_1425 or caqu:CAQU_08040 or bln:Blon_2163.
- Xanthosine + H2O <-> D-Ribose + XAN in the cytosol. RXN0-363 (EC 3.2.2.1, 3.2.2.8), encoded by bado:BBMN23_1320 or ppe:PEPE_0161 or blm:BLLJ_0304.
- PRPP + XAN -> XMP + PPi + H+ in the cytosol. Xmp:Pyrophosphate Phosphoribosyltransferase (EC 2.4.2.22, 2.4.2.8), encoded by bll:BLJ_1632 or blo:BL0891.
- GTP + L-Aspartate + IMP -> Adenylosuccinate + Phosphate + GDP + 2 H+ in the cytosol. ADENYLOSUCCINATE-SYNTHASE-RXN (EC 6.3.4.4), encoded by blm:BLLJ_0095.
- Adenylosuccinate <-> AMP + Fumarate in the cytosol. 6-N-(1,2-dicarboxyethyl)AMP AMP-lyase (EC 4.3.2.2), encoded by blm:BLLJ_1462.
- SAICAR <-> AICAR + Fumarate in the cytosol. 6-N-(1,2-Dicarboxyethyl)Amp Amp-Lyase (EC 4.3.2.2), encoded by blm:BLLJ_1462.
- 10-Formyltetrahydrofolate + AICAR <-> FAICAR + Tetrahydrofolate in the cytosol. 10-Formyltetrahydrofolate:5'-phosphoribosyl-5-amino-4- (EC 2.1.2.3), encoded by blm:BLLJ_1078.
- 10-Formyltetrahydrofolate + GAR <-> H+ + Tetrahydrofolate + N-Formyl-GAR in the cytosol. Phosphoribosylglycinamide Formyltransferase (EC 2.1.2.2), encoded by blo:BL1105.
- H2O + ATP + L-Glutamine + N-Formyl-GAR -> 5'-Phosphoribosylformylglycinamidine + ADP + Phosphate + L-Glutamate + H+ in the cytosol. Phosphoribosylformylglycinamidine Synthase (EC 6.3.5.3), encoded by blm:BLLJ_0506.
- ATP + 5'-Phosphoribosylformylglycinamidine <-> AIR + ADP + Phosphate + H+ in the cytosol. Phosphoribosylformylglycinamidine Cyclo-Ligase (EC 6.3.3.1), encoded by blo:BL1122.
- ATP + H2CO3 + AIR -> 5-phosphoribosyl-5-carboxyaminoimidazole + ADP + Phosphate + 2 H+ in the cytosol. 5-Amino-1-(5-Phospho-D-Ribosyl)Imidazole:Carbon-Dioxide Ligase (Adp-Forming) (EC 6.3.4.18), encoded by blo:BL1129.
- FAICAR -> H2O + IMP in the cytosol. IMP 1,2-hydrolase (decyclizing) (EC 2.1.2.3, 3.5.4.10), encoded by blm:BLLJ_1078.
- H2O + IMP <-> Phosphate + Inosine in the cytosol. 5'-AMP nucleotidase (EC 3.1.3.5, 3.1.3.99), encoded by bih:BIP78_1623 or blm:BLLJ_1425 or caqu:CAQU_08040 or bln:Blon_2163.
- L-Aspartate + 5'-Phosphoribosyl-4-carboxy-5-aminoimidazole + ATP -> SAICAR + ADP + Phosphate + 2 H+ in the cytosol. Phosphoribosylaminoimidazole-Succinocarboxamide Synthetase (EC 6.3.2.6), encoded by blo:BL1107.
- APS + ATP -> Sulfate + AppppA + H+ in the cytosol. APS:ATP adenylyltransferase (EC 2.7.7.53), encoded by cef:CE0265 or blo:BL0725.
- H2O + AppppA <-> ATP + AMP + H+ in the cytosol. P1,P4-Bis(5'-Adenosyl)-Tetraphosphate Adenylohydrolase (EC 3.6.1.17, 3.6.1.61), encoded by pyw:PYWP30_01139 or bts:Btus_1250.
- ATP + ADP -> Phosphate + H+ + AppppA in the cytosol. ADP:ATP adenylyltransferase (EC 2.7.7.53), encoded by cef:CE0265 or blo:BL0725.
- ATP -> cAMP + PPi + H+ in the cytosol. Adenylate Cyclase, Nucleus (EC 4.6.1.1), encoded by sok:D0B54_19505 or aba:Acid345_2395 or arp:NIES39_A07050 or lfs:HFV01_24045 or moc:BB934_28650 or bof:FQV39_14950 or arp:NIES39_E02730 or blf:BLIF_0245 or mlg:CWB41_11695 or ter:Tery_3412 or same:SAMCFNEI73_pA0217 or mmic:RN08_1798.
- GTP -> cGMP + PPi + H+ in the cytosol. Guanylate Cyclase, Nucleus (EC 4.6.1.1, 4.6.1.2), encoded by sok:D0B54_19505 or aba:Acid345_2395 or arp:NIES39_A07050 or lfs:HFV01_24045 or moc:BB934_28650 or bof:FQV39_14950 or arp:NIES39_E02730 or blf:BLIF_0245 or mlg:CWB41_11695 or ter:Tery_3412 or same:SAMCFNEI73_pA0217 or mmic:RN08_1798.
- XppppX + H2O -> XTP + H+ + XMP in the cytosol. P1,P4-Bis(5'-nucleosyl)-tetraphosphate nucleotidohydrolase (EC 3.6.1.17), encoded by pyw:PYWP30_01139.
- XTP + H2O -> PPi + 2 H+ + XMP in the cytosol. XTP pyrophosphohydrolase (EC 3.6.1.-, 3.6.1.19, 3.6.1.66), encoded by cst:CLOST_0588 or blo:BL0285 or blo:BL0851.
- GppppG + H2O -> GTP + H+ + GMP in the cytosol. Bis(5'-Nucleosyl)-Tetraphosphatase (Asymmetrical) (EC 3.6.1.17), encoded by pyw:PYWP30_01139.
- ATP + trdrd <-> dATP + H2O + trdox in the cytosol. 2'-Deoxyadenosine 5'-Triphosphate:Oxydized-Thioredoxin 2'-Oxidoreductase (EC 1.17.4.2), encoded by cace:CACET_c36640.
- Phosphoenolpyruvate + H+ + dADP <-> Pyruvate + dATP in the cytosol. dATP:pyruvate 2-O-phosphotransferase (EC 2.7.1.40), encoded by blo:BL0988.
- GDP + Phosphoenolpyruvate + H+ <-> Pyruvate + GTP in the cytosol. GTP:pyruvate 2-O-phosphotransferase (EC 2.7.1.40), encoded by blo:BL0988.
- Phosphoenolpyruvate + H+ + dGDP <-> Pyruvate + dGTP in the cytosol. dATP:pyruvate O2-phosphotransferase (EC 2.7.1.40), encoded by blo:BL0988.
- GTP + trdrd <-> dGTP + H2O + trdox in the cytosol. 2'-Deoxyguanosine 5'-Triphosphate:Oxydized-Thioredoxin 2'-Oxidoreductase (EC 1.17.4.2), encoded by cace:CACET_c36640.
- H2O + dGTP -> PPi + 2 H+ + dGMP in the cytosol. 2'-Deoxyguanosine 5'-triphosphate diphosphohydrolase (EC 3.6.1.-, 3.6.1.19), encoded by cst:CLOST_0588 or blo:BL0285 or blo:BL0851.
- dGMP + ATP + H+ <-> dGDP + ADP in the cytosol. Dgmp Phosphotransferase (EC 2.7.4.12, 2.7.4.8), encoded by blo:BL0070.
- GDP + trdrd <-> H2O + dGDP + trdox in the cytosol. 2'-Deoxyguanosine 5'-diphosphate:oxidized-thioredoxin (EC 1.17.4.1), encoded by blm:BLLJ_1905 or mbp:MBSPM3_v1c0430 or blm:BLLJ_1904.
- ADP + trdrd <-> dADP + H2O + trdox in the cytosol. 2'-Deoxyadenosine 5'-diphosphate:oxidized-thioredoxin (EC 1.17.4.1), encoded by blm:BLLJ_1905 or mbp:MBSPM3_v1c0430 or blm:BLLJ_1904.
- ATP + H+ + dAMP <-> ADP + dADP in the cytosol. Atp:Damp Phosphotransferase (EC 2.7.4.11, 2.7.4.3), encoded by blm:BLLJ_1660.
- H2O + dGMP -> Deoxyguanosine + Phosphate in the cytosol. 2'-Deoxyguanosine 5'-monophosphate phosphohydrolase (EC 3.1.3.5), encoded by bih:BIP78_1623 or blm:BLLJ_1425 or caqu:CAQU_08040 or bln:Blon_2163.
- H2O + dGTP <-> Triphosphate + Deoxyguanosine + H+ in the cytosol. dGTP triphosphohydrolase (EC 3.1.5.1), encoded by blb:BBMN68_909.
- ATP + GTP <-> AMP + 2 H+ + Guanosine 5'-triphosphate,3'-diphosphate in the cytosol. Gtp Diphosphokinase (EC 2.7.6.5), encoded by blo:BL1439 or blf:BLIF_1235.
- Guanosine 5'-triphosphate,3'-diphosphate + H2O -> Guanosine 3',5'-bis(diphosphate) + Phosphate + H+ in the cytosol. Guanosine-5'-Triphosphate,3'-Diphosphate Pyrophosphatase (EC 3.6.1.11, 3.6.1.40), encoded by gva:HMPREF0424_0667 or blo:BL1742 or blj:BLD_0772.
- H2O + Guanosine 3',5'-bis(diphosphate) -> PPi + GDP in the cytosol. Guanosine-3',5'-bis(diphosphate) 3'-pyrophosphohydrolase (EC 3.1.7.2), encoded by blo:BL1439.
- PPi + APS -> ATP + Sulfate in the cytosol. Sulfate Adenylyltransferase (EC 2.7.7.4), encoded by cth:Cthe_2537 or gsu:GSU1718 or dex:HWD60_19045 or sma:SAVERM_2314 or dvn:HQ394_03370 or rpe:RPE_1761.
- ATP + APS <-> 3-phosphoadenylylsulfate + ADP + H+ in the cytosol. Adenylylsulfate Kinase (EC 2.7.1.25), encoded by cth:Cthe_2537 or dex:HWD60_19045 or dvn:HQ394_03370 or rpe:RPE_1761.
- H2O + AMP -> Phosphate + Adenosine in the cytosol. 5'-Nucleotidase (EC 3.1.3.5), encoded by bih:BIP78_1623 or blm:BLLJ_1425 or caqu:CAQU_08040 or bln:Blon_2163.
- ATP + AMP + H+ <-> 2 ADP in the cytosol. Adenylokinase (EC 2.7.4.3), encoded by blm:BLLJ_1660.
- dITP + H2O -> dIMP + PPi + 2 H+ in the cytosol. 2'-Deoxyinosine-5'-triphosphate pyrophosphohydrolase (EC 3.6.1.-, 3.6.1.19), encoded by cst:CLOST_0588 or blo:BL0285 or blo:BL0851.
- H2O + GTP -> PPi + 2 H+ + GMP in the cytosol. GTP diphosphohydrolase (diphosphate-forming) (EC 3.6.1.19, 3.6.1.8), encoded by cst:CLOST_0588 or blo:BL0285 or blo:BL0851.
- ITP + H2O -> PPi + 2 H+ + IMP in the cytosol. Inosine 5'-triphosphate pyrophosphohydrolase (EC 3.6.1.-, 3.6.1.19, 3.6.1.8), encoded by cst:CLOST_0588 or blo:BL0285 or blo:BL0851.
- 5-Amino-4-imidazolecarboxyamide + PRPP -> AICAR + PPi + H+ in the cytosol. 1-(5'-Phosphoribosyl)-5-Amino-4-Imidazolecarboxamide:Pyrophosphate Phosphoribosyltransferase (EC 2.4.2.7), encoded by now:GBF35_33670 or blj:BLD_0455 or syf:Synpcc7942_2454.
- Urate + NADH + O2 + H+ -> 5-Hydroxyisourate + H2O + NAD in the cytosol. Urate,Nadh:Oxygen Oxidoreductase (5-Hydroxyisourate Forming) (EC 1.14.13.113), encoded by kgy:EHF36_08190.
- ADPribose + H2O -> AMP + 2 H+ + ribose-5-phosphate in the cytosol. Adp-Ribose Pyrophosphatase (EC 3.6.1.-, 3.6.1.13, 3.6.1.21), encoded by bde:BDP_0993 or blj:BLD_0740.
- 5'-Phosphoribosyl-4-carboxy-5-aminoimidazole -> H+ + 5-phosphoribosyl-5-carboxyaminoimidazole in the cytosol. 5-carboxyamino-1-(5-phospho-D-ribosyl)imidazole carboxymutase (EC 5.4.99.18), encoded by blm:BLLJ_0482.
- H2O + L-Glutamine + PRPP -> 5-Phosphoribosylamine + PPi + L-Glutamate + H+ in the cytosol. Glutamine Ribosylpyrophosphate 5-Phosphate Amidotransferase (EC 2.4.2.14), encoded by blo:BL1121.
- ATP + Glycine + 5-Phosphoribosylamine -> ADP + Phosphate + H+ + GAR in the cytosol. Phosphoribosylglycinamide Synthetase (EC 6.3.4.13), encoded by blo:BL1123.
- dAMP + H2O -> Deoxyadenosine + Phosphate in the cytosol. 2'-Deoxyadenosine 5'-monophosphate phosphohydrolase (EC 3.1.3.5), encoded by bih:BIP78_1623 or blm:BLLJ_1425 or caqu:CAQU_08040 or bln:Blon_2163.
- ATP + Deoxyadenosine <-> ADP + H+ + dAMP in the cytosol. ATP:deoxyadenosine 5'-phosphotransferase (EC 2.7.1.76), no gene assigned.